Glutathione metabolism in Anaerococcus prevotii (strain ATCC 9321 / DSM 20548 / JCM 6508 / PC1)
Subsystem of Path2Models BMID000000141722, a genome-scale metabolic model of Anaerococcus prevotii (strain ATCC 9321 / DSM 20548 / JCM 6508 / PC1). It holds 13 reactions and 8 genes.
The model assigns no subsystems; reactions are grouped by the KEGG pathway of their KEGG reaction, so a group may be only a fragment of its pathway. Arrows are two-way because the pipeline did not curate directions.

1. R04951 (MNXR15854_i), EC 3.4.11.1, 3.4.11.2, 3.4.11.23, 3.4.13.-
   H2O + R-S-Cysteinylglycine ⇌ S-alkyl-L-cysteine + glycine  (intracellular)
   Genes: Apre_0316

2. L-cysteinylglycine dipeptidase (MNXR718_i), EC 3.4.11.1, 3.4.11.2, 3.4.11.23, 3.4.13.-, 3.4.13.18, 3.4.13.3
   H2O + L-cysteinylglycine ⇌ glycine + L-cysteine zwitterion  (intracellular)
   Genes: Apre_0316 or MetaCyc_GI6D_343_MONOMER

3. L-glutamate:L-cysteine gamma-ligase (ADP-forming) (MNXR32879_i), EC 6.3.2.2
   H(+) + L-gamma-glutamyl-L-cysteinate(1-) + ADP + phosphate ⇌ ATP + L-cysteine zwitterion + L-glutamate  (intracellular)
   Genes: Apre_0135 or MetaCyc_GI6D_139_MONOMER

4. 5-oxo-L-proline amidohydrolase (ATP-hydrolysing) (MNXR33124_i), EC 3.5.2.9
   2 H2O + ATP + 5-oxo-L-prolinate ⇌ H(+) + ADP + L-glutamate + phosphate  (intracellular)
   Genes: MetaCyc_GI6D_607_MONOMER

5. gamma-L-glutamyl-L-cysteine:glycine ligase (ADP-forming) (MNXR2832_i), EC 6.3.2.3
   H(+) + glutathione + ADP + phosphate ⇌ glycine + ATP + L-gamma-glutamyl-L-cysteinate(1-)  (intracellular)

6. Isocitrate:NADP+ oxidoreductase (decarboxylating) (MNXR31729_i), EC 1.1.1.42
   CO(2) + 2-oxoglutarate + NADPH ⇌ NADP(+) + isocitrate(3-)  (intracellular)
   Genes: Apre_1101

7. glutathione:NADP+ oxidoreductase (MNXR2826_i), EC 1.6.4.2, 1.8.1.7
   H(+) + glutathione disulfide(2-) + NADPH ⇌ NADP(+) + 2 glutathione  (intracellular)

8. glutathione:hydrogen-peroxide oxidoreductase (MNXR2828_i), EC 1.11.1.9
   hydrogen peroxide + 2 glutathione ⇌ glutathione disulfide(2-) + 2 H2O  (intracellular)
   Genes: Apre_0282 or MetaCyc_GI6D_309_MONOMER

9. glutathione:lipid-hydroperoxide oxidoreductase (MNXR59453_i), EC 1.11.1.12
   lipid + glutathione disulfide(2-) + 2 H2O ⇌ alkyl hydroperoxide + 2 glutathione  (intracellular)
   Genes: MetaCyc_GI6D_309_MONOMER

10. glutathione:L-amino-acid 5-glutamyltransferase (MNXR54737_i), EC 2.3.2.2
   H(+) + an L-amino acid + glutathione ⇌ 5-L-glutamyl amino acid + L-cysteinylglycine  (intracellular)

11. (5-L-Glutamyl)-L-amino-acid 5-glutamyltransferase (cyclizing) (MNXR54280_i), EC 2.3.2.4
   H(+) + an L-amino acid + 5-oxo-L-prolinate ⇌ 5-L-glutamyl amino acid  (intracellular)

12. D-glucose-6-phosphate:NADP+ 1-oxidoreductase (MNXR2456_i), EC 1.1.1.49
   H(+) + 6-O-phosphono-D-glucono-1,5-lactone + NADPH ⇌ NADP(+) + beta-D-glucose 6-phosphate(2-)  (intracellular)

13. 6-phospho-D-gluconate:NADP+ 2-oxidoreductase (decarboxylating) (MNXR2793_i), EC 1.1.1.-, 1.1.1.44
   CO(2) + D-ribulose 5-phosphate(2-) + NADPH ⇌ 6-phosphonatooxy-D-gluconate + NADP(+)  (intracellular)